A KEGG organism pathway
Organism: Variovorax paradoxus EPS (Prokaryotes > Bacteria > Betaproteobacteria > Variovorax)
Genes are placed on KEGG's reference pathway by orthology. The organism may not use every step.

## Reaction sequence 1
1) Pantothenate => D-4'-Phosphopantothenate. ATP + Pantothenate <=> ADP + D-4'-Phosphopantothenate (R03018, EC 2.7.1.33). Catalysed by type III pantothenate kinase: Varpa_5627.
2) D-4'-Phosphopantothenate => (R)-4'-Phosphopantothenoyl-L-cysteine. CTP + D-4'-Phosphopantothenate + L-Cysteine <=> CMP + Diphosphate + (R)-4'-Phosphopantothenoyl-L-cysteine (R04231, EC 6.3.2.5). Catalysed by phosphopantothenoylcysteine decarboxylase / phosphopantothenate---cysteine ligase: Varpa_2171.
3) (R)-4'-Phosphopantothenoyl-L-cysteine => Pantetheine 4'-phosphate. (R)-4'-Phosphopantothenoyl-L-cysteine <=> Pantetheine 4'-phosphate + CO2 (R03269, EC 4.1.1.36). Catalysed by phosphopantothenoylcysteine decarboxylase / phosphopantothenate---cysteine ligase: Varpa_2171.
4) Pantetheine 4'-phosphate <=> Dephospho-CoA. ATP + Pantetheine 4'-phosphate <=> Diphosphate + Dephospho-CoA (R03035, EC 2.7.7.3). Catalysed by pantetheine-phosphate adenylyltransferase: Varpa_5021.
5) Dephospho-CoA => CoA. ATP + Dephospho-CoA <=> ADP + CoA (R00130, EC 2.7.1.24). Catalysed by dephospho-CoA kinase: Varpa_4835.

## Reaction sequence 2 (genes listed for only part of it)
1) L-Valine <=> 3-Methyl-2-oxobutanoic acid. L-Valine + 2-Oxoglutarate <=> 3-Methyl-2-oxobutanoic acid + L-Glutamate (R01214, EC 2.6.1.42). Catalysed by branched-chain amino acid aminotransferase: Varpa_0259.
2) 3-Methyl-2-oxobutanoic acid => 2-Dehydropantoate. 5,10-Methylenetetrahydrofolate + 3-Methyl-2-oxobutanoic acid + H2O <=> Tetrahydrofolate + 2-Dehydropantoate (R01226, EC 2.1.2.11). Catalysed by 3-methyl-2-oxobutanoate hydroxymethyltransferase: Varpa_4760.
3) 2-Dehydropantoate <=> (R)-Pantoate. (R)-Pantoate + NADP+ <=> 2-Dehydropantoate + NADPH + H+ (R02472, EC 1.1.1.169). Catalysed by 2-dehydropantoate 2-reductase: Varpa_0237, Varpa_5637, Varpa_5193, Varpa_2689, Varpa_3598.
4) New starting compound: L-Aspartate => beta-Alanine. Reaction R00489. No gene is listed for this step.
5) (R)-Pantoate + beta-Alanine => Pantothenate. ATP + (R)-Pantoate + beta-Alanine <=> AMP + Diphosphate + Pantothenate (R02473, EC 6.3.2.1). Catalysed by pantoate--beta-alanine ligase: Varpa_4761.

## Further reactions
  3-Aminopropanal => beta-Alanine. 3-Aminopropanal + NAD+ + H2O <=> beta-Alanine + NADH + H+ (R00904, EC 1.2.1.3). Catalysed by aldehyde dehydrogenase (NAD+): Varpa_2524, Varpa_1084, Varpa_4339, Varpa_0617.
  CoA + Apo-[acyl-carrier protein] => Acyl-carrier protein + Adenosine 3',5'-bisphosphate. CoA + Apo-[acyl-carrier protein] <=> Adenosine 3',5'-bisphosphate + Acyl-carrier protein (R01625, EC 2.7.8.7, 2.7.8.-). Catalysed by holo-[acyl-carrier protein] synthase: Varpa_1547; 4'-phosphopantetheinyl transferase: Varpa_4332.
  Pyruvate => (S)-2-Acetolactate. (S)-2-Acetolactate + CO2 <=> 2 Pyruvate (R00226, EC 2.2.1.6). Catalysed by acetolactate synthase I/II/III large subunit: Varpa_0327, Varpa_2551, Varpa_3779, Varpa_3955, Varpa_3590; acetolactate synthase I/III small subunit: Varpa_2552.
  (S)-2-Acetolactate => (R)-2,3-Dihydroxy-3-methylbutanoate. (R)-2,3-Dihydroxy-3-methylbutanoate + NADP+ <=> (S)-2-Acetolactate + NADPH + H+ (R04439, EC 1.1.1.86). Catalysed by ketol-acid reductoisomerase: Varpa_2554.
  (R)-2,3-Dihydroxy-3-methylbutanoate => 3-Methyl-2-oxobutanoic acid. (R)-2,3-Dihydroxy-3-methylbutanoate <=> 3-Methyl-2-oxobutanoic acid + H2O (R04441, EC 4.2.1.9). Catalysed by dihydroxy-acid dehydratase: Varpa_3401.
  3-Ureidopropionate => beta-Alanine. 3-Ureidopropionate + H2O <=> beta-Alanine + CO2 + Ammonia (R00905, EC 3.5.1.6). Catalysed by beta-ureidopropionase / N-carbamoyl-L-amino-acid hydrolase: Varpa_4541, Varpa_1750, Varpa_1203.
  Pantetheine => Pantetheine 4'-phosphate. ATP + Pantetheine <=> ADP + Pantetheine 4'-phosphate (R02971, EC 2.7.1.33). Catalysed by type III pantothenate kinase: Varpa_5627.
  N-((R)-Pantothenoyl)-L-cysteine => (R)-4'-Phosphopantothenoyl-L-cysteine. ATP + N-((R)-Pantothenoyl)-L-cysteine <=> ADP + (R)-4'-Phosphopantothenoyl-L-cysteine (R04391, EC 2.7.1.33). Catalysed by type III pantothenate kinase: Varpa_5627.

This pathway is Pantothenate and CoA biosynthesis - Variovorax paradoxus EPS.
KEGG pathway vpe00770
Class: Metabolism > Metabolism of cofactors and vitamins

## Modules complete in this genome
  Valine/isoleucine biosynthesis, pyruvate => valine / 2-oxobutanoate => isoleucine (M00019)
  Coenzyme A biosynthesis, pantothenate => CoA (M00120)
